Metabolic pathways - Mycobacterium sp. KMS (part 1 of 9)
KEGG pathway mkm01100
Organism: Mycobacterium sp. KMS (Prokaryotes > Bacteria > Actinomycetota > Mycobacterium)
Genes are placed on KEGG's reference pathway by orthology. The organism may not use every step.
Class: Pathway map

[Fatty acid biosynthesis, elongation (module M00083, complete in this genome)]
1. Acetyl-[acyl-carrier protein] + Malonyl-[acyl-carrier protein] <=> Acetoacetyl-[acp]. Acetyl-[acyl-carrier protein] + Malonyl-[acyl-carrier protein] <=> Acetoacetyl-[acp] + CO2 + Acyl-carrier protein (R04355, EC 2.3.1.179, 2.3.1.-). Catalysed by 3-oxoacyl-[acyl-carrier-protein] synthase II: Mkms_0798; fatty acid synthase, bacteria type: Mkms_3721.
2. Acetoacetyl-[acp] <=> (3R)-3-Hydroxybutanoyl-[acyl-carrier protein]. (3R)-3-Hydroxybutanoyl-[acyl-carrier protein] + NADP+ <=> Acetoacetyl-[acp] + NADPH + H+ (R04533, EC 1.1.1.100, 2.3.1.-). Catalysed by 3-oxoacyl-[acyl-carrier protein] reductase: Mkms_0199, Mkms_0250, Mkms_0852, Mkms_1522, Mkms_1565, Mkms_1804, Mkms_1819, Mkms_1869, Mkms_3451, Mkms_3816, Mkms_4708, Mkms_4778; fatty acid synthase, bacteria type: Mkms_3721.
3. (3R)-3-Hydroxybutanoyl-[acyl-carrier protein] <=> But-2-enoyl-[acyl-carrier protein]. (3R)-3-Hydroxybutanoyl-[acyl-carrier protein] <=> But-2-enoyl-[acyl-carrier protein] + H2O (R04428, EC 2.3.1.-). Catalysed by fatty acid synthase, bacteria type: Mkms_3721.
4. But-2-enoyl-[acyl-carrier protein] <=> Butyryl-[acp]. Butyryl-[acp] + NAD+ <=> But-2-enoyl-[acyl-carrier protein] + NADH + H+ (R04429, EC 2.3.1.-). Catalysed by fatty acid synthase, bacteria type: Mkms_3721.
5. Butyryl-[acp] + Malonyl-[acyl-carrier protein] <=> 3-Oxohexanoyl-[acp]. Butyryl-[acp] + Malonyl-[acyl-carrier protein] <=> 3-Oxohexanoyl-[acp] + CO2 + Acyl-carrier protein (R04952, EC 2.3.1.179, 2.3.1.-). Catalysed by 3-oxoacyl-[acyl-carrier-protein] synthase II: Mkms_0798; fatty acid synthase, bacteria type: Mkms_3721.
6. 3-Oxohexanoyl-[acp] <=> (3R)-3-Hydroxyhexanoyl-[acyl-carrier protein]. (3R)-3-Hydroxyhexanoyl-[acyl-carrier protein] + NADP+ <=> 3-Oxohexanoyl-[acp] + NADPH + H+ (R04953, EC 1.1.1.100, 2.3.1.-). Catalysed by 3-oxoacyl-[acyl-carrier protein] reductase: Mkms_0199, Mkms_0250, Mkms_0852, Mkms_1522, Mkms_1565, Mkms_1804, Mkms_1819, Mkms_1869, Mkms_3451, Mkms_3816, Mkms_4708, Mkms_4778; fatty acid synthase, bacteria type: Mkms_3721.
7. (3R)-3-Hydroxyhexanoyl-[acyl-carrier protein] <=> trans-Hex-2-enoyl-[acp]. (3R)-3-Hydroxyhexanoyl-[acyl-carrier protein] <=> trans-Hex-2-enoyl-[acp] + H2O (R04954, EC 2.3.1.-). Catalysed by fatty acid synthase, bacteria type: Mkms_3721.
8. trans-Hex-2-enoyl-[acp] <=> Hexanoyl-[acp]. Hexanoyl-[acp] + NAD+ <=> trans-Hex-2-enoyl-[acp] + NADH + H+ (R04955, EC 2.3.1.-). Catalysed by fatty acid synthase, bacteria type: Mkms_3721.
9. Hexanoyl-[acp] + Malonyl-[acyl-carrier protein] <=> 3-Oxooctanoyl-[acp]. Hexanoyl-[acp] + Malonyl-[acyl-carrier protein] <=> 3-Oxooctanoyl-[acp] + CO2 + Acyl-carrier protein (R04957, EC 2.3.1.179, 2.3.1.-). Catalysed by 3-oxoacyl-[acyl-carrier-protein] synthase II: Mkms_0798; fatty acid synthase, bacteria type: Mkms_3721.
10. 3-Oxooctanoyl-[acp] <=> (3R)-3-Hydroxyoctanoyl-[acyl-carrier protein]. (3R)-3-Hydroxyoctanoyl-[acyl-carrier protein] + NADP+ <=> 3-Oxooctanoyl-[acp] + NADPH + H+ (R04536, EC 1.1.1.100, 2.3.1.-). Catalysed by 3-oxoacyl-[acyl-carrier protein] reductase: Mkms_0199, Mkms_0250, Mkms_0852, Mkms_1522, Mkms_1565, Mkms_1804, Mkms_1819, Mkms_1869, Mkms_3451, Mkms_3816, Mkms_4708, Mkms_4778; fatty acid synthase, bacteria type: Mkms_3721.
11. (3R)-3-Hydroxyoctanoyl-[acyl-carrier protein] <=> trans-Oct-2-enoyl-[acp]. (3R)-3-Hydroxyoctanoyl-[acyl-carrier protein] <=> trans-Oct-2-enoyl-[acp] + H2O (R04537, EC 2.3.1.-). Catalysed by fatty acid synthase, bacteria type: Mkms_3721.
12. trans-Oct-2-enoyl-[acp] <=> Octanoyl-[acp]. Octanoyl-[acp] + NAD+ <=> trans-Oct-2-enoyl-[acp] + NADH + H+ (R04958, EC 2.3.1.-). Catalysed by fatty acid synthase, bacteria type: Mkms_3721.
13. Octanoyl-[acp] + Malonyl-[acyl-carrier protein] <=> 3-Oxodecanoyl-[acp]. Octanoyl-[acp] + Malonyl-[acyl-carrier protein] <=> 3-Oxodecanoyl-[acp] + CO2 + Acyl-carrier protein (R04960, EC 2.3.1.179, 2.3.1.-). Catalysed by 3-oxoacyl-[acyl-carrier-protein] synthase II: Mkms_0798; fatty acid synthase, bacteria type: Mkms_3721.
14. 3-Oxodecanoyl-[acp] <=> (3R)-3-Hydroxydecanoyl-[acyl-carrier protein]. (3R)-3-Hydroxydecanoyl-[acyl-carrier protein] + NADP+ <=> 3-Oxodecanoyl-[acp] + NADPH (R04534, EC 1.1.1.100, 2.3.1.-). Catalysed by 3-oxoacyl-[acyl-carrier protein] reductase: Mkms_0199, Mkms_0250, Mkms_0852, Mkms_1522, Mkms_1565, Mkms_1804, Mkms_1819, Mkms_1869, Mkms_3451, Mkms_3816, Mkms_4708, Mkms_4778; fatty acid synthase, bacteria type: Mkms_3721.
15. (3R)-3-Hydroxydecanoyl-[acyl-carrier protein] <=> trans-Dec-2-enoyl-[acp]. (3R)-3-Hydroxydecanoyl-[acyl-carrier protein] <=> trans-Dec-2-enoyl-[acp] + H2O (R04535, EC 2.3.1.-). Catalysed by fatty acid synthase, bacteria type: Mkms_3721.
16. trans-Dec-2-enoyl-[acp] <=> Decanoyl-[acp]. Decanoyl-[acp] + NAD+ <=> trans-Dec-2-enoyl-[acp] + NADH + H+ (R04961, EC 2.3.1.-). Catalysed by fatty acid synthase, bacteria type: Mkms_3721.
17. Decanoyl-[acp] + Malonyl-[acyl-carrier protein] <=> 3-Oxododecanoyl-[acp]. Decanoyl-[acp] + Malonyl-[acyl-carrier protein] <=> 3-Oxododecanoyl-[acp] + CO2 + Acyl-carrier protein (R04963, EC 2.3.1.179, 2.3.1.-). Catalysed by 3-oxoacyl-[acyl-carrier-protein] synthase II: Mkms_0798; fatty acid synthase, bacteria type: Mkms_3721.
18. 3-Oxododecanoyl-[acp] <=> (3R)-3-Hydroxydodecanoyl-[acyl-carrier protein]. (3R)-3-Hydroxydodecanoyl-[acyl-carrier protein] + NADP+ <=> 3-Oxododecanoyl-[acp] + NADPH + H+ (R04964, EC 1.1.1.100, 2.3.1.-). Catalysed by 3-oxoacyl-[acyl-carrier protein] reductase: Mkms_0199, Mkms_0250, Mkms_0852, Mkms_1522, Mkms_1565, Mkms_1804, Mkms_1819, Mkms_1869, Mkms_3451, Mkms_3816, Mkms_4708, Mkms_4778; fatty acid synthase, bacteria type: Mkms_3721.
19. (3R)-3-Hydroxydodecanoyl-[acyl-carrier protein] <=> trans-Dodec-2-enoyl-[acp]. (3R)-3-Hydroxydodecanoyl-[acyl-carrier protein] <=> trans-Dodec-2-enoyl-[acp] + H2O (R04965, EC 2.3.1.-). Catalysed by fatty acid synthase, bacteria type: Mkms_3721.
20. trans-Dodec-2-enoyl-[acp] <=> Dodecanoyl-[acyl-carrier protein]. Dodecanoyl-[acyl-carrier protein] + NAD+ <=> trans-Dodec-2-enoyl-[acp] + NADH + H+ (R04724, EC 2.3.1.-). Catalysed by fatty acid synthase, bacteria type: Mkms_3721.
21. Dodecanoyl-[acyl-carrier protein] + Malonyl-[acyl-carrier protein] <=> 3-Oxotetradecanoyl-[acp]. Dodecanoyl-[acyl-carrier protein] + Malonyl-[acyl-carrier protein] <=> 3-Oxotetradecanoyl-[acp] + CO2 + Acyl-carrier protein (R04726, EC 2.3.1.179, 2.3.1.-). Catalysed by 3-oxoacyl-[acyl-carrier-protein] synthase II: Mkms_0798; fatty acid synthase, bacteria type: Mkms_3721.
22. 3-Oxotetradecanoyl-[acp] <=> (3R)-3-Hydroxytetradecanoyl-[acyl-carrier protein]. (3R)-3-Hydroxytetradecanoyl-[acyl-carrier protein] + NADP+ <=> 3-Oxotetradecanoyl-[acp] + NADPH + H+ (R04566, EC 1.1.1.100, 2.3.1.-). Catalysed by 3-oxoacyl-[acyl-carrier protein] reductase: Mkms_0199, Mkms_0250, Mkms_0852, Mkms_1522, Mkms_1565, Mkms_1804, Mkms_1819, Mkms_1869, Mkms_3451, Mkms_3816, Mkms_4708, Mkms_4778; fatty acid synthase, bacteria type: Mkms_3721.
23. (3R)-3-Hydroxytetradecanoyl-[acyl-carrier protein] <=> trans-Tetradec-2-enoyl-[acp]. (3R)-3-Hydroxytetradecanoyl-[acyl-carrier protein] <=> trans-Tetradec-2-enoyl-[acp] + H2O (R04568, EC 2.3.1.-). Catalysed by fatty acid synthase, bacteria type: Mkms_3721.
24. trans-Tetradec-2-enoyl-[acp] <=> Tetradecanoyl-[acp]. Tetradecanoyl-[acp] + NAD+ <=> trans-Tetradec-2-enoyl-[acp] + NADH + H+ (R04966, EC 2.3.1.-). Catalysed by fatty acid synthase, bacteria type: Mkms_3721.
25. Tetradecanoyl-[acp] + Malonyl-[acyl-carrier protein] <=> 3-Oxohexadecanoyl-[acp]. Tetradecanoyl-[acp] + Malonyl-[acyl-carrier protein] <=> 3-Oxohexadecanoyl-[acp] + CO2 + Acyl-carrier protein (R04968, EC 2.3.1.179, 2.3.1.-). Catalysed by 3-oxoacyl-[acyl-carrier-protein] synthase II: Mkms_0798; fatty acid synthase, bacteria type: Mkms_3721.
26. 3-Oxohexadecanoyl-[acp] <=> (3R)-3-Hydroxypalmitoyl-[acyl-carrier protein]. (3R)-3-Hydroxypalmitoyl-[acyl-carrier protein] + NADP+ <=> 3-Oxohexadecanoyl-[acp] + NADPH + H+ (R04543, EC 1.1.1.100, 2.3.1.-). Catalysed by 3-oxoacyl-[acyl-carrier protein] reductase: Mkms_0199, Mkms_0250, Mkms_0852, Mkms_1522, Mkms_1565, Mkms_1804, Mkms_1819, Mkms_1869, Mkms_3451, Mkms_3816, Mkms_4708, Mkms_4778; fatty acid synthase, bacteria type: Mkms_3721.
27. (3R)-3-Hydroxypalmitoyl-[acyl-carrier protein] <=> trans-Hexadec-2-enoyl-[acp]. (3R)-3-Hydroxypalmitoyl-[acyl-carrier protein] <=> trans-Hexadec-2-enoyl-[acp] + H2O (R04544, EC 2.3.1.-). Catalysed by fatty acid synthase, bacteria type: Mkms_3721.
28. trans-Hexadec-2-enoyl-[acp] <=> Hexadecanoyl-[acp]. Hexadecanoyl-[acp] + NAD+ <=> trans-Hexadec-2-enoyl-[acp] + NADH + H+ (R04969, EC 2.3.1.-). Catalysed by fatty acid synthase, bacteria type: Mkms_3721.

[beta-Oxidation (module M00087, complete in this genome)]
1. Palmitoyl-CoA <=> trans-Hexadec-2-enoyl-CoA. Palmitoyl-CoA + FAD <=> trans-Hexadec-2-enoyl-CoA + FADH2 (R01279, EC 1.3.3.6, 1.3.8.7, 1.3.8.8). Catalysed by acyl-CoA oxidase: Mkms_3498; acyl-CoA dehydrogenase: Mkms_0107, Mkms_0222, Mkms_1526, Mkms_1610, Mkms_1627, Mkms_1946, Mkms_2565, Mkms_3243, Mkms_3808, Mkms_3813, Mkms_3817, Mkms_4391, Mkms_5195; long-chain-acyl-CoA dehydrogenase: Mkms_3247, Mkms_4154.
2. trans-Hexadec-2-enoyl-CoA <=> (S)-3-Hydroxyhexadecanoyl-CoA. (S)-3-Hydroxyhexadecanoyl-CoA <=> trans-Hexadec-2-enoyl-CoA + H2O (R04738, EC 4.2.1.17). Catalysed by enoyl-CoA hydratase: Mkms_1905, Mkms_2490, Mkms_3696, Mkms_4231; 3-hydroxyacyl-CoA dehydrogenase / enoyl-CoA hydratase / 3-hydroxybutyryl-CoA epimerase: Mkms_1539, Mkms_4579.
3. (S)-3-Hydroxyhexadecanoyl-CoA <=> 3-Oxopalmitoyl-CoA. (S)-3-Hydroxyhexadecanoyl-CoA + NAD+ <=> 3-Oxopalmitoyl-CoA + NADH + H+ (R04737, EC 1.1.1.35). Catalysed by 3-hydroxyacyl-CoA dehydrogenase / enoyl-CoA hydratase / 3-hydroxybutyryl-CoA epimerase: Mkms_1539, Mkms_4579.
4. 3-Oxopalmitoyl-CoA <=> Tetradecanoyl-CoA + Acetyl-CoA. Tetradecanoyl-CoA + Acetyl-CoA <=> CoA + 3-Oxopalmitoyl-CoA (R03991, EC 2.3.1.16). Catalysed by acetyl-CoA acyltransferase: Mkms_1816, Mkms_3869, Mkms_4764, Mkms_4776, Mkms_2364, Mkms_3814, Mkms_4156, Mkms_4240.
5. Tetradecanoyl-CoA <=> trans-Tetradec-2-enoyl-CoA. Tetradecanoyl-CoA + FAD <=> trans-Tetradec-2-enoyl-CoA + FADH2 (R03990, EC 1.3.3.6, 1.3.8.7, 1.3.8.8). Catalysed by acyl-CoA oxidase: Mkms_3498; acyl-CoA dehydrogenase: Mkms_0107, Mkms_0222, Mkms_1526, Mkms_1610, Mkms_1627, Mkms_1946, Mkms_2565, Mkms_3243, Mkms_3808, Mkms_3813, Mkms_3817, Mkms_4391, Mkms_5195; long-chain-acyl-CoA dehydrogenase: Mkms_3247, Mkms_4154.
6. trans-Tetradec-2-enoyl-CoA <=> (S)-3-Hydroxytetradecanoyl-CoA. (S)-3-Hydroxytetradecanoyl-CoA <=> trans-Tetradec-2-enoyl-CoA + H2O (R04740, EC 4.2.1.17). Catalysed by enoyl-CoA hydratase: Mkms_1905, Mkms_2490, Mkms_3696, Mkms_4231; 3-hydroxyacyl-CoA dehydrogenase / enoyl-CoA hydratase / 3-hydroxybutyryl-CoA epimerase: Mkms_1539, Mkms_4579.
7. (S)-3-Hydroxytetradecanoyl-CoA <=> 3-Oxotetradecanoyl-CoA. (S)-3-Hydroxytetradecanoyl-CoA + NAD+ <=> 3-Oxotetradecanoyl-CoA + NADH (R04739, EC 1.1.1.35). Catalysed by 3-hydroxyacyl-CoA dehydrogenase / enoyl-CoA hydratase / 3-hydroxybutyryl-CoA epimerase: Mkms_1539, Mkms_4579.
8. 3-Oxotetradecanoyl-CoA <=> Lauroyl-CoA + Acetyl-CoA. Lauroyl-CoA + Acetyl-CoA <=> CoA + 3-Oxotetradecanoyl-CoA (R03858, EC 2.3.1.16). Catalysed by acetyl-CoA acyltransferase: Mkms_1816, Mkms_3869, Mkms_4764, Mkms_4776, Mkms_2364, Mkms_3814, Mkms_4156, Mkms_4240.
9. Lauroyl-CoA <=> 2-trans-Dodecenoyl-CoA. Lauroyl-CoA + FAD <=> 2-trans-Dodecenoyl-CoA + FADH2 (R03857, EC 1.3.3.6, 1.3.8.7, 1.3.8.8). Catalysed by acyl-CoA oxidase: Mkms_3498; acyl-CoA dehydrogenase: Mkms_0107, Mkms_0222, Mkms_1526, Mkms_1610, Mkms_1627, Mkms_1946, Mkms_2565, Mkms_3243, Mkms_3808, Mkms_3813, Mkms_3817, Mkms_4391, Mkms_5195; long-chain-acyl-CoA dehydrogenase: Mkms_3247, Mkms_4154.
10. 2-trans-Dodecenoyl-CoA <=> (S)-3-Hydroxydodecanoyl-CoA. (S)-3-Hydroxydodecanoyl-CoA <=> 2-trans-Dodecenoyl-CoA + H2O (R04170, EC 4.2.1.17). Catalysed by enoyl-CoA hydratase: Mkms_1905, Mkms_2490, Mkms_3696, Mkms_4231; 3-hydroxyacyl-CoA dehydrogenase / enoyl-CoA hydratase / 3-hydroxybutyryl-CoA epimerase: Mkms_1539, Mkms_4579.
11. (S)-3-Hydroxydodecanoyl-CoA <=> 3-Oxododecanoyl-CoA. (S)-3-Hydroxydodecanoyl-CoA + NAD+ <=> 3-Oxododecanoyl-CoA + NADH + H+ (R04741, EC 1.1.1.35). Catalysed by 3-hydroxyacyl-CoA dehydrogenase / enoyl-CoA hydratase / 3-hydroxybutyryl-CoA epimerase: Mkms_1539, Mkms_4579.
12. 3-Oxododecanoyl-CoA <=> Decanoyl-CoA + Acetyl-CoA. Decanoyl-CoA + Acetyl-CoA <=> CoA + 3-Oxododecanoyl-CoA (R04742, EC 2.3.1.16). Catalysed by acetyl-CoA acyltransferase: Mkms_1816, Mkms_3869, Mkms_4764, Mkms_4776, Mkms_2364, Mkms_3814, Mkms_4156, Mkms_4240.
13. Decanoyl-CoA <=> trans-Dec-2-enoyl-CoA. Decanoyl-CoA + FAD <=> trans-Dec-2-enoyl-CoA + FADH2 (R04754, EC 1.3.3.6, 1.3.8.7, 1.3.8.8). Catalysed by acyl-CoA oxidase: Mkms_3498; acyl-CoA dehydrogenase: Mkms_0107, Mkms_0222, Mkms_1526, Mkms_1610, Mkms_1627, Mkms_1946, Mkms_2565, Mkms_3243, Mkms_3808, Mkms_3813, Mkms_3817, Mkms_4391, Mkms_5195; long-chain-acyl-CoA dehydrogenase: Mkms_3247, Mkms_4154.
14. trans-Dec-2-enoyl-CoA <=> (S)-Hydroxydecanoyl-CoA. (S)-Hydroxydecanoyl-CoA <=> trans-Dec-2-enoyl-CoA + H2O (R04744, EC 4.2.1.17). Catalysed by enoyl-CoA hydratase: Mkms_1905, Mkms_2490, Mkms_3696, Mkms_4231; 3-hydroxyacyl-CoA dehydrogenase / enoyl-CoA hydratase / 3-hydroxybutyryl-CoA epimerase: Mkms_1539, Mkms_4579.
15. (S)-Hydroxydecanoyl-CoA <=> 3-Oxodecanoyl-CoA. Reaction R04743. No gene is listed for this step.
16. 3-Oxodecanoyl-CoA <=> Octanoyl-CoA + Acetyl-CoA. Octanoyl-CoA + Acetyl-CoA <=> CoA + 3-Oxodecanoyl-CoA (R03778, EC 2.3.1.16). Catalysed by acetyl-CoA acyltransferase: Mkms_1816, Mkms_3869, Mkms_4764, Mkms_4776, Mkms_2364, Mkms_3814, Mkms_4156, Mkms_4240.
17. Octanoyl-CoA <=> trans-Oct-2-enoyl-CoA. Octanoyl-CoA + FAD <=> trans-Oct-2-enoyl-CoA + FADH2 (R03777, EC 1.3.3.6, 1.3.8.7, 1.3.8.8). Catalysed by acyl-CoA oxidase: Mkms_3498; acyl-CoA dehydrogenase: Mkms_0107, Mkms_0222, Mkms_1526, Mkms_1610, Mkms_1627, Mkms_1946, Mkms_2565, Mkms_3243, Mkms_3808, Mkms_3813, Mkms_3817, Mkms_4391, Mkms_5195; long-chain-acyl-CoA dehydrogenase: Mkms_3247, Mkms_4154.
18. trans-Oct-2-enoyl-CoA <=> (S)-3-Hydroxyoctanoyl-CoA. (S)-3-Hydroxyoctanoyl-CoA <=> trans-Oct-2-enoyl-CoA + H2O (R04746, EC 4.2.1.17). Catalysed by enoyl-CoA hydratase: Mkms_1905, Mkms_2490, Mkms_3696, Mkms_4231; 3-hydroxyacyl-CoA dehydrogenase / enoyl-CoA hydratase / 3-hydroxybutyryl-CoA epimerase: Mkms_1539, Mkms_4579.
19. (S)-3-Hydroxyoctanoyl-CoA <=> 3-Oxooctanoyl-CoA. (S)-3-Hydroxyoctanoyl-CoA + NAD+ <=> 3-Oxooctanoyl-CoA + NADH + H+ (R04745, EC 1.1.1.35). Catalysed by 3-hydroxyacyl-CoA dehydrogenase / enoyl-CoA hydratase / 3-hydroxybutyryl-CoA epimerase: Mkms_1539, Mkms_4579.
20. 3-Oxooctanoyl-CoA <=> Hexanoyl-CoA + Acetyl-CoA. Hexanoyl-CoA + Acetyl-CoA <=> CoA + 3-Oxooctanoyl-CoA (R04747, EC 2.3.1.16). Catalysed by acetyl-CoA acyltransferase: Mkms_1816, Mkms_3869, Mkms_4764, Mkms_4776, Mkms_2364, Mkms_3814, Mkms_4156, Mkms_4240.
21. Hexanoyl-CoA <=> trans-Hex-2-enoyl-CoA. Hexanoyl-CoA + FAD <=> trans-Hex-2-enoyl-CoA + FADH2 (R04751, EC 1.3.3.6, 1.3.8.7, 1.3.8.8). Catalysed by acyl-CoA oxidase: Mkms_3498; acyl-CoA dehydrogenase: Mkms_0107, Mkms_0222, Mkms_1526, Mkms_1610, Mkms_1627, Mkms_1946, Mkms_2565, Mkms_3243, Mkms_3808, Mkms_3813, Mkms_3817, Mkms_4391, Mkms_5195; long-chain-acyl-CoA dehydrogenase: Mkms_3247, Mkms_4154.
22. trans-Hex-2-enoyl-CoA <=> (S)-Hydroxyhexanoyl-CoA. (S)-Hydroxyhexanoyl-CoA <=> trans-Hex-2-enoyl-CoA + H2O (R04749, EC 4.2.1.17). Catalysed by enoyl-CoA hydratase: Mkms_1905, Mkms_2490, Mkms_3696, Mkms_4231; 3-hydroxyacyl-CoA dehydrogenase / enoyl-CoA hydratase / 3-hydroxybutyryl-CoA epimerase: Mkms_1539, Mkms_4579.
23. (S)-Hydroxyhexanoyl-CoA <=> 3-Oxohexanoyl-CoA. (S)-Hydroxyhexanoyl-CoA + NAD+ <=> 3-Oxohexanoyl-CoA + NADH + H+ (R04748, EC 1.1.1.35). Catalysed by 3-hydroxyacyl-CoA dehydrogenase / enoyl-CoA hydratase / 3-hydroxybutyryl-CoA epimerase: Mkms_1539, Mkms_4579.
24. 3-Oxohexanoyl-CoA <=> Butanoyl-CoA + Acetyl-CoA. Acetyl-CoA + Butanoyl-CoA <=> CoA + 3-Oxohexanoyl-CoA (R01177, EC 2.3.1.16, 2.3.1.9). Catalysed by acetyl-CoA C-acetyltransferase: Mkms_0251, Mkms_1540, Mkms_1805, Mkms_1816, Mkms_1826, Mkms_2836, Mkms_3159, Mkms_3286, Mkms_3869, Mkms_3938, Mkms_4227, Mkms_4411, Mkms_4580, Mkms_4724, Mkms_4764, Mkms_4776; acetyl-CoA acyltransferase: Mkms_1816, Mkms_3869, Mkms_4764, Mkms_4776, Mkms_2364, Mkms_3814, Mkms_4156, Mkms_4240.
25. Butanoyl-CoA <=> Crotonoyl-CoA. Butanoyl-CoA + FAD <=> FADH2 + Crotonoyl-CoA (R01175, EC 1.3.3.6, 1.3.8.7). Catalysed by acyl-CoA oxidase: Mkms_3498; acyl-CoA dehydrogenase: Mkms_0107, Mkms_0222, Mkms_1526, Mkms_1610, Mkms_1627, Mkms_1946, Mkms_2565, Mkms_3243, Mkms_3808, Mkms_3813, Mkms_3817, Mkms_4391, Mkms_5195.
26. Crotonoyl-CoA <=> (S)-3-Hydroxybutanoyl-CoA. (S)-3-Hydroxybutanoyl-CoA <=> Crotonoyl-CoA + H2O (R03026, EC 4.2.1.17). Catalysed by enoyl-CoA hydratase: Mkms_1905, Mkms_2490, Mkms_3696, Mkms_4231; 3-hydroxyacyl-CoA dehydrogenase / enoyl-CoA hydratase / 3-hydroxybutyryl-CoA epimerase: Mkms_1539, Mkms_4579.
27. (S)-3-Hydroxybutanoyl-CoA <=> Acetoacetyl-CoA. (S)-3-Hydroxybutanoyl-CoA + NAD+ <=> Acetoacetyl-CoA + NADH + H+ (R01975, EC 1.1.1.35). Catalysed by 3-hydroxyacyl-CoA dehydrogenase / enoyl-CoA hydratase / 3-hydroxybutyryl-CoA epimerase: Mkms_1539, Mkms_4579.
28. Acetoacetyl-CoA <=> Acetyl-CoA. 2 Acetyl-CoA <=> CoA + Acetoacetyl-CoA (R00238, EC 2.3.1.16, 2.3.1.9). Catalysed by acetyl-CoA C-acetyltransferase: Mkms_0251, Mkms_1540, Mkms_1805, Mkms_1816, Mkms_1826, Mkms_2836, Mkms_3159, Mkms_3286, Mkms_3869, Mkms_3938, Mkms_4227, Mkms_4411, Mkms_4580, Mkms_4724, Mkms_4764, Mkms_4776; acetyl-CoA acyltransferase: Mkms_1816, Mkms_3869, Mkms_4764, Mkms_4776, Mkms_2364, Mkms_3814, Mkms_4156, Mkms_4240.

[De novo purine biosynthesis, PRPP + glutamine => IMP (module M00048, complete in this genome)]
1. 5-Phospho-alpha-D-ribose 1-diphosphate + L-Glutamine <=> 5-Phosphoribosylamine. 5-Phosphoribosylamine + Diphosphate + L-Glutamate <=> L-Glutamine + 5-Phospho-alpha-D-ribose 1-diphosphate + H2O (R01072, EC 2.4.2.14). Catalysed by amidophosphoribosyltransferase: Mkms_4628.
2. 5-Phosphoribosylamine <=> 5'-Phosphoribosylglycinamide. ATP + 5-Phosphoribosylamine + Glycine <=> ADP + Orthophosphate + 5'-Phosphoribosylglycinamide (R04144, EC 6.3.4.13). Catalysed by phosphoribosylamine---glycine ligase: Mkms_4659.
3. 5'-Phosphoribosylglycinamide <=> 5'-Phosphoribosyl-N-formylglycinamide. 10-Formyltetrahydrofolate + 5'-Phosphoribosylglycinamide <=> Tetrahydrofolate + 5'-Phosphoribosyl-N-formylglycinamide (R04325, EC 2.1.2.2). Catalysed by phosphoribosylglycinamide formyltransferase 1: Mkms_4406. Alternatively: Formate + ATP + 5'-Phosphoribosylglycinamide <=> ADP + Orthophosphate + 5'-Phosphoribosyl-N-formylglycinamide (R06974, EC 6.3.1.21). Catalysed by phosphoribosylglycinamide formyltransferase 2: Mkms_0535.
4. 5'-Phosphoribosyl-N-formylglycinamide <=> 2-(Formamido)-N1-(5'-phosphoribosyl)acetamidine. ATP + 5'-Phosphoribosyl-N-formylglycinamide + L-Glutamine + H2O <=> ADP + Orthophosphate + 2-(Formamido)-N1-(5'-phosphoribosyl)acetamidine + L-Glutamate (R04463, EC 6.3.5.3). Catalysed by phosphoribosylformylglycinamidine synthase subunit PurS: Mkms_4641; phosphoribosylformylglycinamidine synthase subunit PurQ / glutaminase: Mkms_4640; phosphoribosylformylglycinamidine synthase subunit PurL: Mkms_4633.
5. 2-(Formamido)-N1-(5'-phosphoribosyl)acetamidine <=> Aminoimidazole ribotide. ATP + 2-(Formamido)-N1-(5'-phosphoribosyl)acetamidine <=> ADP + Orthophosphate + Aminoimidazole ribotide (R04208, EC 6.3.3.1). Catalysed by phosphoribosylformylglycinamidine cyclo-ligase: Mkms_4625.
6. Aminoimidazole ribotide <=> 5-Carboxyamino-1-(5-phospho-D-ribosyl)imidazole. ATP + Aminoimidazole ribotide + HCO3- <=> ADP + Orthophosphate + 5-Carboxyamino-1-(5-phospho-D-ribosyl)imidazole (R07404, EC 6.3.4.18). Catalysed by 5-(carboxyamino)imidazole ribonucleotide synthase: Mkms_1315.
7. 5-Carboxyamino-1-(5-phospho-D-ribosyl)imidazole <=> 1-(5-Phospho-D-ribosyl)-5-amino-4-imidazolecarboxylate (R07405, EC 5.4.99.18). Catalysed by 5-(carboxyamino)imidazole ribonucleotide mutase: Mkms_1316.
8. 1-(5-Phospho-D-ribosyl)-5-amino-4-imidazolecarboxylate <=> 1-(5'-Phosphoribosyl)-5-amino-4-(N-succinocarboxamide)-imidazole. ATP + 1-(5-Phospho-D-ribosyl)-5-amino-4-imidazolecarboxylate + L-Aspartate <=> ADP + Orthophosphate + 1-(5'-Phosphoribosyl)-5-amino-4-(N-succinocarboxamide)-imidazole (R04591, EC 6.3.2.6). Catalysed by phosphoribosylaminoimidazole-succinocarboxamide synthase: Mkms_4648.
9. 1-(5'-Phosphoribosyl)-5-amino-4-(N-succinocarboxamide)-imidazole <=> 1-(5'-Phosphoribosyl)-5-amino-4-imidazolecarboxamide. 1-(5'-Phosphoribosyl)-5-amino-4-(N-succinocarboxamide)-imidazole <=> Fumarate + 1-(5'-Phosphoribosyl)-5-amino-4-imidazolecarboxamide (R04559, EC 4.3.2.2). Catalysed by adenylosuccinate lyase: Mkms_4654.
10. 1-(5'-Phosphoribosyl)-5-amino-4-imidazolecarboxamide <=> 1-(5'-Phosphoribosyl)-5-formamido-4-imidazolecarboxamide. 10-Formyltetrahydrofolate + 1-(5'-Phosphoribosyl)-5-amino-4-imidazolecarboxamide <=> Tetrahydrofolate + 1-(5'-Phosphoribosyl)-5-formamido-4-imidazolecarboxamide (R04560, EC 2.1.2.3). Catalysed by phosphoribosylaminoimidazolecarboxamide formyltransferase / IMP cyclohydrolase: Mkms_4405.
11. 1-(5'-Phosphoribosyl)-5-formamido-4-imidazolecarboxamide <=> IMP. IMP + H2O <=> 1-(5'-Phosphoribosyl)-5-formamido-4-imidazolecarboxamide (R01127, EC 3.5.4.10). Catalysed by phosphoribosylaminoimidazolecarboxamide formyltransferase / IMP cyclohydrolase: Mkms_4405.

[Pentose phosphate pathway (Pentose phosphate cycle) (module M00004, complete in this genome)]
1. beta-D-Glucose 6-phosphate <=> D-Glucono-1,5-lactone 6-phosphate. beta-D-Glucose 6-phosphate + NADP+ <=> D-Glucono-1,5-lactone 6-phosphate + NADPH + H+ (R02736, EC 1.1.1.363, 1.1.1.49). Catalysed by glucose-6-phosphate 1-dehydrogenase: Mkms_0470, Mkms_2458, Mkms_5064. Alternatively: beta-D-Glucose 6-phosphate + NAD+ <=> D-Glucono-1,5-lactone 6-phosphate + NADH + H+ (R10907, EC 1.1.1.363). Catalysed by glucose-6-phosphate 1-dehydrogenase: Mkms_0470, Mkms_2458, Mkms_5064.
2. D-Glucono-1,5-lactone 6-phosphate <=> 6-Phospho-D-gluconate. D-Glucono-1,5-lactone 6-phosphate + H2O <=> 6-Phospho-D-gluconate (R02035, EC 3.1.1.31). Catalysed by 6-phosphogluconolactonase: Mkms_2456.
3. 6-Phospho-D-gluconate <=> D-Ribulose 5-phosphate. 6-Phospho-D-gluconate + NADP+ <=> D-Ribulose 5-phosphate + CO2 + NADPH + H+ (R01528, EC 1.1.1.44). Catalysed by 6-phosphogluconate dehydrogenase: Mkms_0011, Mkms_2856. Alternatively: 6-Phospho-D-gluconate + NAD+ <=> D-Ribulose 5-phosphate + CO2 + NADH + H+ (R10221, EC 1.1.1.343). Catalysed by 6-phosphogluconate dehydrogenase: Mkms_0011, Mkms_2856.
4. D-Ribulose 5-phosphate <=> D-Xylulose 5-phosphate (R01529, EC 5.1.3.1). Catalysed by ribulose-phosphate 3-epimerase: Mkms_2432.
5. From the product of step 3: D-Ribulose 5-phosphate <=> D-Ribose 5-phosphate. D-Ribose 5-phosphate <=> D-Ribulose 5-phosphate (R01056, EC 5.3.1.6). Catalysed by ribose 5-phosphate isomerase B: Mkms_2606, Mkms_3672.
6. D-Ribose 5-phosphate + D-Xylulose 5-phosphate <=> Sedoheptulose 7-phosphate + D-Glyceraldehyde 3-phosphate. Sedoheptulose 7-phosphate + D-Glyceraldehyde 3-phosphate <=> D-Ribose 5-phosphate + D-Xylulose 5-phosphate (R01641, EC 2.2.1.1). Catalysed by transketolase: Mkms_2460.
7. Sedoheptulose 7-phosphate + D-Glyceraldehyde 3-phosphate <=> D-Erythrose 4-phosphate + D-Fructose 6-phosphate (R08575, EC 2.2.1.2). Catalysed by transaldolase: Mkms_2459.
8. D-Erythrose 4-phosphate + D-Xylulose 5-phosphate <=> D-Fructose 6-phosphate + D-Glyceraldehyde 3-phosphate. D-Fructose 6-phosphate + D-Glyceraldehyde 3-phosphate <=> D-Erythrose 4-phosphate + D-Xylulose 5-phosphate (R01067, EC 2.2.1.1). Catalysed by transketolase: Mkms_2460.
9. D-Fructose 6-phosphate <=> alpha-D-Glucose 6-phosphate. alpha-D-Glucose 6-phosphate <=> D-Fructose 6-phosphate (R13199, EC 5.3.1.9). Catalysed by glucose-6-phosphate isomerase: Mkms_4420.
10. alpha-D-Glucose 6-phosphate <=> beta-D-Glucose 6-phosphate (R02739, EC 5.3.1.9). Catalysed by glucose-6-phosphate isomerase: Mkms_4420.

[Valine/isoleucine biosynthesis, pyruvate => valine / 2-oxobutanoate => isoleucine (module M00019, complete in this genome)]
1. Pyruvate <=> (S)-2-Acetolactate. (S)-2-Acetolactate + CO2 <=> 2 Pyruvate (R00226, EC 2.2.1.6). Catalysed by acetolactate synthase I/II/III large subunit: Mkms_1952, Mkms_2982, Mkms_4483; acetolactate synthase I/III small subunit: Mkms_1953.
2. (S)-2-Acetolactate <=> 3-Hydroxy-3-methyl-2-oxobutanoic acid (R05071, EC 1.1.1.86). Catalysed by ketol-acid reductoisomerase: Mkms_1954.
3. 3-Hydroxy-3-methyl-2-oxobutanoic acid => (R)-2,3-Dihydroxy-3-methylbutanoate. (R)-2,3-Dihydroxy-3-methylbutanoate + NADP+ <=> 3-Hydroxy-3-methyl-2-oxobutanoic acid + NADPH + H+ (R04440, EC 1.1.1.86). Catalysed by ketol-acid reductoisomerase: Mkms_1954.
Alternative to steps 2-3: (S)-2-Acetolactate => (R)-2,3-Dihydroxy-3-methylbutanoate. (R)-2,3-Dihydroxy-3-methylbutanoate + NADP+ <=> (S)-2-Acetolactate + NADPH + H+ (R04439, EC 1.1.1.86). Catalysed by ketol-acid reductoisomerase: Mkms_1954.
4. (R)-2,3-Dihydroxy-3-methylbutanoate <=> 3-Methyl-2-oxobutanoic acid. (R)-2,3-Dihydroxy-3-methylbutanoate <=> 3-Methyl-2-oxobutanoic acid + H2O (R04441, EC 4.2.1.9). Catalysed by dihydroxy-acid dehydratase: Mkms_0155.
5. 3-Methyl-2-oxobutanoic acid <=> L-Valine. L-Valine + 2-Oxoglutarate <=> 3-Methyl-2-oxobutanoic acid + L-Glutamate (R01214, EC 2.6.1.42). Catalysed by branched-chain amino acid aminotransferase: Mkms_3370.
6. New starting compound: 2-Oxobutanoate <=> (S)-2-Aceto-2-hydroxybutanoate. Pyruvate + 2-Oxobutanoate <=> (S)-2-Aceto-2-hydroxybutanoate + CO2 (R08648, EC 2.2.1.6). Catalysed by acetolactate synthase I/II/III large subunit: Mkms_1952, Mkms_2982, Mkms_4483; acetolactate synthase I/III small subunit: Mkms_1953.
7. (S)-2-Aceto-2-hydroxybutanoate <=> (R)-3-Hydroxy-3-methyl-2-oxopentanoate (R05069, EC 1.1.1.86). Catalysed by ketol-acid reductoisomerase: Mkms_1954.
8. (R)-3-Hydroxy-3-methyl-2-oxopentanoate => (R)-2,3-Dihydroxy-3-methylpentanoate. (R)-2,3-Dihydroxy-3-methylpentanoate + NADP+ <=> (R)-3-Hydroxy-3-methyl-2-oxopentanoate + NADPH + H+ (R05068, EC 1.1.1.86). Catalysed by ketol-acid reductoisomerase: Mkms_1954.
9. (R)-2,3-Dihydroxy-3-methylpentanoate <=> (S)-3-Methyl-2-oxopentanoic acid. (R)-2,3-Dihydroxy-3-methylpentanoate <=> (S)-3-Methyl-2-oxopentanoic acid + H2O (R05070, EC 4.2.1.9). Catalysed by dihydroxy-acid dehydratase: Mkms_0155.
10. (S)-3-Methyl-2-oxopentanoic acid <=> L-Isoleucine. L-Isoleucine + 2-Oxoglutarate <=> (S)-3-Methyl-2-oxopentanoic acid + L-Glutamate (R02199, EC 2.6.1.42). Catalysed by branched-chain amino acid aminotransferase: Mkms_3370.

[Glycolysis (Embden-Meyerhof pathway), glucose => pyruvate (module M00001, complete in this genome)]
1. alpha-D-Glucose <=> alpha-D-Glucose 6-phosphate. ATP + alpha-D-Glucose <=> ADP + alpha-D-Glucose 6-phosphate (R01786, EC 2.7.1.2). Catalysed by glucokinase: Mkms_0983. Alternatively: Polyphosphate + alpha-D-Glucose <=> Polyphosphate + alpha-D-Glucose 6-phosphate (R02189, EC 2.7.1.63). Catalysed by polyphosphate glucokinase: Mkms_2232.
2. alpha-D-Glucose 6-phosphate <=> D-Fructose 6-phosphate. Reaction R13199 (Mkms_4420), as in step 9 of module M00004.
3. D-Fructose 6-phosphate <=> D-Fructose 1,6-bisphosphate. ATP + D-Fructose 6-phosphate <=> ADP + D-Fructose 1,6-bisphosphate (R00756, EC 2.7.1.11). Catalysed by 6-phosphofructokinase 2: Mkms_3475; ATP-dependent phosphofructokinase / diphosphate-dependent phosphofructokinase: Mkms_1938.
4. D-Fructose 1,6-bisphosphate <=> Glycerone phosphate + D-Glyceraldehyde 3-phosphate (R01068, EC 4.1.2.13). Catalysed by fructose-bisphosphate aldolase, class I: Mkms_2748; fructose-bisphosphate aldolase, class II: Mkms_0514.
5. Glycerone phosphate <=> D-Glyceraldehyde 3-phosphate. D-Glyceraldehyde 3-phosphate <=> Glycerone phosphate (R01015, EC 5.3.1.1). Catalysed by triosephosphate isomerase (TIM): Mkms_2452.
6. D-Glyceraldehyde 3-phosphate <=> 3-Phospho-D-glyceroyl phosphate. D-Glyceraldehyde 3-phosphate + Orthophosphate + NAD+ <=> 3-Phospho-D-glyceroyl phosphate + NADH + H+ (R01061, EC 1.2.1.12). Catalysed by glyceraldehyde 3-phosphate dehydrogenase (phosphorylating): Mkms_2450.
7. 3-Phospho-D-glyceroyl phosphate <=> 3-Phospho-D-glycerate. ATP + 3-Phospho-D-glycerate <=> ADP + 3-Phospho-D-glyceroyl phosphate (R01512, EC 2.7.2.3). Catalysed by phosphoglycerate kinase: Mkms_2451.
8. 3-Phospho-D-glycerate <=> 2-Phospho-D-glycerate. 2-Phospho-D-glycerate <=> 3-Phospho-D-glycerate (R01518, EC 5.4.2.11). Catalysed by 2,3-bisphosphoglycerate-dependent phosphoglycerate mutase: Mkms_0672.
9. 2-Phospho-D-glycerate <=> Phosphoenolpyruvate. 2-Phospho-D-glycerate <=> Phosphoenolpyruvate + H2O (R00658, EC 4.2.1.11). Catalysed by enolase 1/2/3: Mkms_4326.
10. Phosphoenolpyruvate <=> Pyruvate. ATP + Pyruvate <=> ADP + Phosphoenolpyruvate (R00200, EC 2.7.1.40). Catalysed by pyruvate kinase: Mkms_0392, Mkms_3101.

[Histidine biosynthesis, PRPP => histidine (module M00026, complete in this genome)]
1. 5-Phospho-alpha-D-ribose 1-diphosphate <=> 1-(5-Phospho-D-ribosyl)-ATP. 1-(5-Phospho-D-ribosyl)-ATP + Diphosphate <=> ATP + 5-Phospho-alpha-D-ribose 1-diphosphate (R01071, EC 2.4.2.17). Catalysed by ATP phosphoribosyltransferase: Mkms_3207.
2. 1-(5-Phospho-D-ribosyl)-ATP <=> Phosphoribosyl-AMP. 1-(5-Phospho-D-ribosyl)-ATP + H2O <=> Phosphoribosyl-AMP + Diphosphate (R04035, EC 3.6.1.31). Catalysed by phosphoribosyl-ATP pyrophosphohydrolase: Mkms_3208.
3. Phosphoribosyl-AMP <=> 5-(5-Phospho-D-ribosylaminoformimino)-1-(5-phosphoribosyl)-imidazole-4-carboxamide. Phosphoribosyl-AMP + H2O <=> 5-(5-Phospho-D-ribosylaminoformimino)-1-(5-phosphoribosyl)-imidazole-4-carboxamide (R04037, EC 3.5.4.19). Catalysed by phosphoribosyl-AMP cyclohydrolase: Mkms_3115.
4. 5-(5-Phospho-D-ribosylaminoformimino)-1-(5-phosphoribosyl)-imidazole-4-carboxamide <=> N-(5'-Phospho-D-1'-ribulosylformimino)-5-amino-1-(5''-phospho-D-ribosyl)-4-imidazolecarboxamide (R04640, EC 5.3.1.16). Catalysed by phosphoribosyl isomerase A: Mkms_3118.
